One subsystem of ML_bin_5_pep (JianfengLiu1/Biohydrogen_GEMs_iMeta), a genome-scale metabolic model of an organism or community that the file does not name: 59 reactions and 4 genes.
The model file names no subsystems; reactions are grouped by the subsystem or pathway that their identifiers have in BiGG, VMH, KEGG or MetaCyc, so a group may be only a fragment of its pathway.

- Acetol cytosol + H+ + NADH -> (R)-Propane-1,2-diol + NAD+ in the cytosol. Aldose reductase (acetol), no gene assigned.
- 2 Phosphatidylglycerol (dihexadecanoyl, n-C16:0) <-> Cardiolipin (tetrahexadecanoyl, n-C16:0) + Glycerol in the cytosol. Cardiolipin synthase (n-C16:0), no gene assigned.
- CDP-1,2-dihexadecanoylglycerol + Phosphatidylglycerol (dihexadecanoyl, n-C16:0) <-> Cardiolipin (tetrahexadecanoyl, n-C16:0) + CMP + H+ in the cytosol. CLS, no gene assigned.
- 1,2-Diacyl-sn-glycerol (didodecanoyl, n-C12:0) + ATP -> ADP + H+ + 1,2-didodecanoyl-sn-glycerol 3-phosphate in the cytosol. Diacylglycerol kinase (n-C12:0), no gene assigned.
- CTP + H+ + 1,2-didodecanoyl-sn-glycerol 3-phosphate -> CDP-1,2-didodecanoylglycerol + Diphosphate in the cytosol. CDP-diacylglycerol synthetase (n-C12:0) (EC 2.7.7.41), encoded by ML_bin_5_GM002127.
- CDP-1,2-didodecanoylglycerol + Glycerol 3-phosphate -> CMP + H+ + Phosphatidylglycerophosphate (didodecanoyl, n-C12:0) in the cytosol. Phosphatidylglycerol synthase (n-C12:0) (EC 2.7.8.5), encoded by ML_bin_5_GM000341.
- H2O + Phosphatidylglycerophosphate (didodecanoyl, n-C12:0) -> Phosphatidylglycerol (didodecanoyl, n-C12:0) + Phosphate in the cytosol. Phosphatidylglycerol phosphate phosphatase (n-C14:0) (EC 3.1.3.27), no gene assigned.
- 1,2-Diacyl-sn-glycerol (ditetradecanoyl, n-C14:0) + ATP -> ADP + H+ + 1,2-ditetradecanoyl-sn-glycerol 3-phosphate in the cytosol. Diacylglycerol kinase (n-C14:0), no gene assigned.
- CTP + H+ + 1,2-ditetradecanoyl-sn-glycerol 3-phosphate -> CDP-1,2-ditetradecanoylglycerol + Diphosphate in the cytosol. CDP-diacylglycerol synthetase (n-C14:0) (EC 2.7.7.41), encoded by ML_bin_5_GM002127.
- CDP-1,2-ditetradecanoylglycerol + Glycerol 3-phosphate -> CMP + H+ + Phosphatidylglycerophosphate (ditetradecanoyl, n-C14:0) in the cytosol. Phosphatidylglycerol synthase (n-C14:0), encoded by ML_bin_5_GM000341.
- H2O + Phosphatidylglycerophosphate (ditetradecanoyl, n-C14:0) -> Phosphatidylglycerol (ditetradecanoyl, n-C14:0) + Phosphate in the cytosol. Phosphatidylglycerol phosphate phosphatase (n-C14:0), no gene assigned.
- 1,2-Diacyl-sn-glycerol (ditetradec-7-enoyl, n-C14:1) + ATP -> ADP + H+ + 1,2-ditetradec-7-enoyl-sn-glycerol 3-phosphate in the cytosol. Diacylglycerol kinase (n-C14:1), no gene assigned.
- CTP + H+ + 1,2-ditetradec-7-enoyl-sn-glycerol 3-phosphate -> CDP-1,2-ditetradec-7-enoylglycerol + Diphosphate in the cytosol. CDP-diacylglycerol synthetase (n-C14:1) (EC 2.7.7.41), encoded by ML_bin_5_GM002127.
- CDP-1,2-ditetradec-7-enoylglycerol + Glycerol 3-phosphate -> CMP + H+ + Phosphatidylglycerophosphate (ditetradec-7-enoyl, n-C14:1) in the cytosol. Phosphatidylglycerol synthase (n-C14:1), no gene assigned.
- H2O + Phosphatidylglycerophosphate (ditetradec-7-enoyl, n-C14:1) -> Phosphatidylglycerol (ditetradec-7-enoyl, n-C14:1) + Phosphate in the cytosol. Phosphatidylglycerol phosphate phosphatase (n-C14:1), no gene assigned.
- 1,2-Diacyl-sn-glycerol (dihexadecanoyl, n-C16:0) + ATP -> ADP + H+ + 1,2-dihexadecanoyl-sn-glycerol 3-phosphate in the cytosol. Diacylglycerol kinase (n-C16:0) (EC 2.7.1.107), no gene assigned.
- CTP + H+ + 1,2-dihexadecanoyl-sn-glycerol 3-phosphate -> CDP-1,2-dihexadecanoylglycerol + Diphosphate in the cytosol. CDP-diacylglycerol synthetase (n-C16:0) (EC 2.7.7.41), encoded by ML_bin_5_GM002127.
- CDP-1,2-dihexadecanoylglycerol + Glycerol 3-phosphate -> CMP + H+ + Phosphatidylglycerophosphate (dihexadecanoyl, n-C16:0) in the cytosol. Phosphatidylglycerol synthase (n-C16:0) (EC 2.7.8.5), encoded by ML_bin_5_GM000341.
- 1,2-Diacyl-sn-glycerol (dihexadec-9-enoyl, n-C16:1) + ATP -> ADP + H+ + 1,2-dihexadec-9-enoyl-sn-glycerol 3-phosphate in the cytosol. Diacylglycerol kinase (n-C16:1), no gene assigned.
- CTP + H+ + 1,2-dihexadec-9-enoyl-sn-glycerol 3-phosphate -> CDP-1,2-dihexadec-9-enoylglycerol + Diphosphate in the cytosol. CDP-diacylglycerol synthetase (n-C16:1) (EC 2.7.7.41), encoded by ML_bin_5_GM002127.
- CDP-1,2-dihexadec-9-enoylglycerol + Glycerol 3-phosphate -> CMP + H+ + Phosphatidylglycerophosphate (dihexadec-9-enoyl, n-C16:1) in the cytosol. Phosphatidylglycerol synthase (n-C16:1) (EC 2.7.8.5), encoded by ML_bin_5_GM000341.
- H2O + Phosphatidylglycerophosphate (dihexadec-9-enoyl, n-C16:1) -> Phosphatidylglycerol (dihexadec-9-enoyl, n-C16:1) + Phosphate in the cytosol. Phosphatidylglycerol phosphate phosphatase (n-C16:1) (EC 3.1.3.27), no gene assigned.
- 1,2-Diacyl-sn-glycerol (dioctadecanoyl, n-C18:0) + ATP -> ADP + H+ + 1,2-dioctadecanoyl-sn-glycerol 3-phosphate in the cytosol. Diacylglycerol kinase (n-C18:0), no gene assigned.
- CTP + H+ + 1,2-dioctadecanoyl-sn-glycerol 3-phosphate -> CDP-1,2-dioctadecanoylglycerol + Diphosphate in the cytosol. CDP-diacylglycerol synthetase (n-C18:0) (EC 2.7.7.41), encoded by ML_bin_5_GM002127.
- CDP-1,2-dioctadecanoylglycerol + Glycerol 3-phosphate -> CMP + H+ + Phosphatidylglycerophosphate (dioctadecanoyl, n-C18:0) in the cytosol. Phosphatidylglycerol synthase (n-C18:0) (EC 2.7.8.5), encoded by ML_bin_5_GM000341.
- H2O + Phosphatidylglycerophosphate (dioctadecanoyl, n-C18:0) -> Phosphatidylglycerol (dioctadecanoyl, n-C18:0) + Phosphate in the cytosol. Phosphatidylglycerol phosphate phosphatase (n-C18:0) (EC 3.1.3.27), no gene assigned.
- 1,2-Diacyl-sn-glycerol (dioctadec-11-enoyl, n-C18:1) + ATP -> ADP + H+ + 1,2-dioctadec-11-enoyl-sn-glycerol 3-phosphate in the cytosol. Diacylglycerol kinase (n-C18:1), no gene assigned.
- CTP + H+ + 1,2-dioctadec-11-enoyl-sn-glycerol 3-phosphate -> CDP-1,2-dioctadec-11-enoylglycerol + Diphosphate in the cytosol. CDP-diacylglycerol synthetase (n-C18:1) (EC 2.7.7.41), encoded by ML_bin_5_GM002127.
- CDP-1,2-dioctadec-11-enoylglycerol + Glycerol 3-phosphate -> CMP + H+ + Phosphatidylglycerophosphate (dioctadec-11-enoyl, n-C18:1) in the cytosol. Phosphatidylglycerol synthase (n-C18:1) (EC 2.7.8.5), encoded by ML_bin_5_GM000341.
- H2O + Phosphatidylglycerophosphate (dioctadec-11-enoyl, n-C18:1) -> Phosphatidylglycerol (dioctadec-11-enoyl, n-C18:1) + Phosphate in the cytosol. Phosphatidylglycerol phosphate phosphatase (n-C18:1) (EC 3.1.3.27), no gene assigned.
- Dihydroxyacetone phosphate + H+ + NADH <-> Glycerol 3-phosphate + NAD+ in the cytosol. Glycerol 3 phosphate dehydrogenase  NAD (EC 1.1.1.8, 1.1.1.94), encoded by ML_bin_5_GM001769.
- H2O + Phosphatidylglycerophosphate (didodecanoyl, n-C12:0) -> Phosphatidylglycerol (didodecanoyl, n-C12:0) + Phosphate in the periplasm. Phosphatidylglycerol phosphate phosphatase (periplasm, n-C14:0) (EC 3.1.3.27), no gene assigned.
- 2 Phosphatidylglycerol (didodecanoyl, n-C12:0) <-> Cardiolipin (tetradodecanoyl, n-C12:0) + Glycerol in the periplasm. Cardiolipin synthase (periplasmic, n-C12:0), encoded by ML_bin_5_GM001862.
- Cardiolipin (tetradodecanoyl, n-C12:0) + H2O -> H+ + 1,2-didodecanoyl-sn-glycerol 3-phosphate + Phosphatidylglycerol (didodecanoyl, n-C12:0) in the periplasm. Cardiolipin hydrolase (periplasm, n-C12:0), no gene assigned.
- H2O + 1,2-didodecanoyl-sn-glycerol 3-phosphate -> 1,2-Diacyl-sn-glycerol (didodecanoyl, n-C12:0) + Phosphate in the periplasm. Phosphatidate phosphatase (periplasmic, n-C12:0), no gene assigned.
- 2 Phosphatidylglycerol (ditetradecanoyl, n-C14:0) <-> Cardiolipin (tetratetradecanoyl, n-C14:0) + Glycerol in the periplasm. Cardiolipin synthase (periplasmic, n-C14:0), encoded by ML_bin_5_GM001862.
- Cardiolipin (tetratetradecanoyl, n-C14:0) + H2O -> H+ + 1,2-ditetradecanoyl-sn-glycerol 3-phosphate + Phosphatidylglycerol (ditetradecanoyl, n-C14:0) in the periplasm. Cardiolipin hydrolase (periplasm, n-C14:0), no gene assigned.
- H2O + 1,2-ditetradecanoyl-sn-glycerol 3-phosphate -> 1,2-Diacyl-sn-glycerol (ditetradecanoyl, n-C14:0) + Phosphate in the periplasm. Phosphatidate phosphatase (periplasmic, n-C14:0), no gene assigned.
- 2 Phosphatidylglycerol (ditetradec-7-enoyl, n-C14:1) <-> Cardiolipin (tetratetradec-7-enoyl, n-C14:1) + Glycerol in the periplasm. Cardiolipin synthase (periplasmic, n-C14:1), encoded by ML_bin_5_GM001862.
- Cardiolipin (tetratetradec-7-enoyl, n-C14:1) + H2O -> H+ + 1,2-ditetradec-7-enoyl-sn-glycerol 3-phosphate + Phosphatidylglycerol (ditetradec-7-enoyl, n-C14:1) in the periplasm. Cardiolipin hydrolase (periplasm, n-C14:1), no gene assigned.
- H2O + 1,2-ditetradec-7-enoyl-sn-glycerol 3-phosphate -> 1,2-Diacyl-sn-glycerol (ditetradec-7-enoyl, n-C14:1) + Phosphate in the periplasm. Phosphatidate phosphatase (periplasmic, n-C14:1), no gene assigned.
- 2 Phosphatidylglycerol (dihexadecanoyl, n-C16:0) <-> Cardiolipin (tetrahexadecanoyl, n-C16:0) + Glycerol in the periplasm. Cardiolipin synthase (periplasmic, n-C16:0), encoded by ML_bin_5_GM001862.
- Cardiolipin (tetrahexadecanoyl, n-C16:0) + H2O -> H+ + 1,2-dihexadecanoyl-sn-glycerol 3-phosphate + Phosphatidylglycerol (dihexadecanoyl, n-C16:0) in the periplasm. Cardiolipin hydrolase (periplasm, n-C16:0), no gene assigned.
- H2O + 1,2-dihexadecanoyl-sn-glycerol 3-phosphate -> 1,2-Diacyl-sn-glycerol (dihexadecanoyl, n-C16:0) + Phosphate in the periplasm. Phosphatidate phosphatase (periplasmic, n-C16:0) (EC 3.1.3.4), no gene assigned.
- 2 Phosphatidylglycerol (dihexadec-9-enoyl, n-C16:1) <-> Cardiolipin (tetrahexadec-9-enoyl, n-C16:1) + Glycerol in the periplasm. Cardiolipin synthase (periplasmic, n-C16:1), encoded by ML_bin_5_GM001862.
- Cardiolipin (tetrahexadec-9-enoyl, n-C16:1) + H2O -> H+ + 1,2-dihexadec-9-enoyl-sn-glycerol 3-phosphate + Phosphatidylglycerol (dihexadec-9-enoyl, n-C16:1) in the periplasm. Cardiolipin hydrolase (periplasm, n-C16:1), no gene assigned.
- H2O + 1,2-dihexadec-9-enoyl-sn-glycerol 3-phosphate -> 1,2-Diacyl-sn-glycerol (dihexadec-9-enoyl, n-C16:1) + Phosphate in the periplasm. Phosphatidate phosphatase (periplasmic, n-C16:1), no gene assigned.
- 2 Phosphatidylglycerol (dioctadecanoyl, n-C18:0) <-> Cardiolipin (tetraoctadecanoyl, n-C18:0) + Glycerol in the periplasm. Cardiolipin synthase (periplasmic, n-C18:0), encoded by ML_bin_5_GM001862.
- Cardiolipin (tetraoctadecanoyl, n-C18:0) + H2O -> H+ + 1,2-dioctadecanoyl-sn-glycerol 3-phosphate + Phosphatidylglycerol (dioctadecanoyl, n-C18:0) in the periplasm. Cardiolipin hydrolase (periplasm, n-C18:0), no gene assigned.
- H2O + 1,2-dioctadecanoyl-sn-glycerol 3-phosphate -> 1,2-Diacyl-sn-glycerol (dioctadecanoyl, n-C18:0) + Phosphate in the periplasm. Phosphatidate phosphatase (periplasmic, n-C18:0), no gene assigned.
- 2 Phosphatidylglycerol (dioctadec-11-enoyl, n-C18:1) <-> Cardiolipin (tetraoctadec-11-enoyl, n-C18:1) + Glycerol in the periplasm. Cardiolipin synthase (periplasmic, n-C18:1), encoded by ML_bin_5_GM001862.
- Cardiolipin (tetraoctadec-11-enoyl, n-C18:1) + H2O -> H+ + 1,2-dioctadec-11-enoyl-sn-glycerol 3-phosphate + Phosphatidylglycerol (dioctadec-11-enoyl, n-C18:1) in the periplasm. Cardiolipin hydrolase (periplasm, n-C18:1), no gene assigned.
- H2O + 1,2-dioctadec-11-enoyl-sn-glycerol 3-phosphate -> 1,2-Diacyl-sn-glycerol (dioctadec-11-enoyl, n-C18:1) + Phosphate in the periplasm. Phosphatidate phosphatase (periplasmic, n-C18:1), no gene assigned.
- H2O + Phosphatidylglycerophosphate (ditetradecanoyl, n-C14:0) -> Phosphatidylglycerol (ditetradecanoyl, n-C14:0) + Phosphate in the periplasm. Phosphatidylglycerol phosphate phosphatase (periplasm, n-C14:0), no gene assigned.
- H2O + Phosphatidylglycerophosphate (ditetradec-7-enoyl, n-C14:1) -> Phosphatidylglycerol (ditetradec-7-enoyl, n-C14:1) + Phosphate in the periplasm. Phosphatidylglycerol phosphate phosphatase (periplasm, n-C14:1), no gene assigned.
- H2O + Phosphatidylglycerophosphate (dihexadecanoyl, n-C16:0) -> Phosphatidylglycerol (dihexadecanoyl, n-C16:0) + Phosphate in the periplasm. Phosphatidylglycerol phosphate phosphatase (periplasm, n-C16:0) (EC 3.1.3.27), no gene assigned.
- H2O + Phosphatidylglycerophosphate (dihexadec-9-enoyl, n-C16:1) -> Phosphatidylglycerol (dihexadec-9-enoyl, n-C16:1) + Phosphate in the periplasm. Phosphatidylglycerol phosphate phosphatase (periplasm, n-C16:1) (EC 3.1.3.27), no gene assigned.
- H2O + Phosphatidylglycerophosphate (dioctadecanoyl, n-C18:0) -> Phosphatidylglycerol (dioctadecanoyl, n-C18:0) + Phosphate in the periplasm. Phosphatidylglycerol phosphate phosphatase (periplasm, n-C18:0) (EC 3.1.3.27), no gene assigned.
- H2O + Phosphatidylglycerophosphate (dioctadec-11-enoyl, n-C18:1) -> Phosphatidylglycerol (dioctadec-11-enoyl, n-C18:1) + Phosphate in the periplasm. Phosphatidylglycerol phosphate phosphatase (periplasm, n-C18:1) (EC 3.1.3.27), no gene assigned.

Genes: ML_bin_5_GM001862, ML_bin_5_GM002127, ML_bin_5_GM001769, ML_bin_5_GM000341

Subsystem: Glycerophospholipid metabolism